# DNA replication - Bacillus sp. H15-1
KEGG pathway bach03030
Organism: Bacillus sp. H15-1 (Prokaryotes > Bacteria > Bacilli > Bacillus)
The steps and any description are KEGG's general ones. This genome's genes are matched to them by orthology.
Only part of this genome's gene assignments is listed here.
Class: Genetic Information Processing > Replication and repair

[Genes]
ligA (BSZ43_03635): DNA ligase (NAD+) [K01972; EC 6.5.1.2]
BSZ43_21285: replicative DNA helicase [K02314; EC 5.6.2.3]
